One subsystem of AGORA2 Escherichia coli NCCP15647, a genome-scale metabolic model of Escherichia coli NCCP15647, version 2.01: 13 reactions and 11 genes.

- ATP + pantetheine <-> ADP + H+ + Pantetheine 4-phosphate in the cytosol. ATP:Pantothenate 4-Phosphotransferase (EC 2.7.1.33), encoded by 1169663.3.326_7.peg.
- ATP + H+ + Pantetheine 4-phosphate -> Dephospho-CoA + Diphosphate in the cytosol. Phosphopantetheine Adenylyltransferase (Ec 2.7.7.3), encoded by 1169663.3.2310_15.peg.
- ATP + Dephospho-CoA -> ADP + CoA + H+ in the cytosol. Dephospho Coenzyme A Kinase (EC 2.7.1.24), encoded by 1169663.3.448_12.peg.
- 2-Dehydropantoate <-> 3-methyl-2-oxobutanoate + formaldehyde in the cytosol. 2 dehydropantoate formaldehyde lyase 3 methyl 2 oxobutanoate forming, encoded by WA3_RS0104505.
- 3-methyl-2-oxobutanoate + H2O + 5,10-Methylenetetrahydrofolate -> 2-Dehydropantoate + 5,6,7,8-Tetrahydrofolate in the cytosol. 3-methyl-2-oxobutanoate hydroxymethyltransferase (EC 2.1.2.11), encoded by 1169663.3.835.peg.
- 2-Dehydropantoate + H+ + NADPH -> NADP+ + (R)-Pantoate in the cytosol. 2-dehydropantoate 2-reductase (EC 1.1.1.169), encoded by 1169663.3.4668.peg.
- beta-alanine + ATP + (R)-Pantoate -> AMP + H+ + (R)-Pantothenate + Diphosphate in the cytosol. pantothenate synthase (EC 6.3.2.1), encoded by 1169663.3.834.peg.
- ATP + (R)-Pantothenate -> D-4-Phosphopantothenate + ADP + H+ in the cytosol. Pantothenate Kinase (EC 2.7.1.33), encoded by 1169663.3.326_7.peg.
- D-4-Phosphopantothenate + ATP + L-cysteine -> N-((R)-4-Phosphopantothenoyl)-L-cysteine + AMP + H+ + Diphosphate in the cytosol. Phosphopantothenate-Cysteine Ligase (EC 6.3.2.-, 6.3.2.5), encoded by WA3_RS0111805.
- N-((R)-4-Phosphopantothenoyl)-L-cysteine + H+ -> CO2 + Pantetheine 4-phosphate in the cytosol. Phosphopantothenoylcysteine Decarboxylase (EC 4.1.1.36), encoded by 1169663.3.2315.peg.
- D-4-Phosphopantothenate + CTP + L-cysteine -> N-((R)-4-Phosphopantothenoyl)-L-cysteine + CMP + H+ + Diphosphate in the cytosol. (R)-4-Phosphopantothenate:L-Cysteine Ligase Ec:6.3.2.5, encoded by 1169663.3.2315.peg.
- apoprotein + CoA -> acyl carrier protein + H+ + adenosine 3,5-bismonophosphate(4-) in the cytosol. acyl-carrier protein synthase (EC 2.7.8.7), encoded by WA3_RS0101310.
- acyl carrier protein + H2O -> apoprotein + H+ + Pantetheine 4-phosphate in the cytosol. [acyl-carrier-protein] phosphodiesterase (EC 3.1.4.14), encoded by WA3_RS0123660.

Subsystem: CoA synthesis